Citrate cycle (TCA cycle) in Priestia megaterium NBRC 15308 = ATCC 14581
Subsystem of KBase model GCF_000832985.1, a genome-scale metabolic model of Priestia megaterium NBRC 15308 = ATCC 14581. It holds 11 reactions and 11 genes.
The model file names no subsystems; reactions are grouped by the subsystem or pathway that their identifiers have in BiGG, VMH, KEGG or MetaCyc, so a group may be only a fragment of its pathway.

1. (S)-malate:NAD+ oxidoreductase, EC 1.1.1.299, 1.1.1.37
   NAD + L-Malate <=> NADH + Oxaloacetate + H+  (cytosol)
   Genes: BG04_RS08895
   KEGG R00342

2. acetyl-CoA:oxaloacetate C-acetyltransferase (thioester-hydrolysing), EC 2.3.3.1, 2.3.3.16, 2.3.3.3
   H2O + Acetyl-CoA + Oxaloacetate => CoA + H+ + Citrate  (cytosol)
   Genes: BG04_RS27395 and BG04_RS08905
   KEGG R00351

3. citrate hydro-lyase (cis-aconitate-forming), EC 4.2.1.3, 4.2.1.4
   Citrate <=> H2O + cis-Aconitate  (cytosol)
   Genes: BG04_RS24665
   KEGG R01325

4. isocitrate hydro-lyase (cis-aconitate-forming), EC 4.2.1.3
   Isocitrate <=> H2O + cis-Aconitate  (cytosol)
   Genes: BG04_RS24665
   KEGG R01900

5. Succinate:CoA ligase (ADP-forming), EC 6.2.1.5
   ATP + CoA + Succinate <=> ADP + Phosphate + Succinyl-CoA  (cytosol)
   Genes: BG04_RS05800 and BG04_RS05805
   KEGG R00405

6. succinyl-CoA:enzyme N6-(dihydrolipoyl)lysine S-succinyltransferase, EC 2.3.1.61
   Succinyl-CoA + Dihydrolipoamide <=> CoA + S-Succinyldihydrolipoamide  (cytosol)
   Genes: BG04_RS26685
   KEGG R02570

7. 3-Carboxy-1-hydroxypropyl-ThPP:lipoamde, EC 1.2.4.2
   Lipoamide + 3-Carboxy-1-hydroxypropyl-ThPP <=> TPP + S-Succinyldihydrolipoamide  (cytosol)
   Genes: BG04_RS26690
   KEGG R03316

8. 2-Oxoglutarate:Thiamin diphosphate 2-oxidoreductase(decarboxylating, EC 1.2.4.2
   2-Oxoglutarate + TPP + H+ => CO2 + 3-Carboxy-1-hydroxypropyl-ThPP  (cytosol)
   Genes: BG04_RS26690
   KEGG R00621

9. (S)-malate hydro-lyase (fumarate-forming), EC 4.2.1.2
   L-Malate <=> H2O + Fumarate  (cytosol)
   Genes: BG04_RS13450 or BG04_RS23145
   KEGG R01082

10. Isocitrate:NADP+ oxidoreductase (decarboxylating), EC 1.1.1.42
   NADP + Isocitrate <=> NADPH + H+ + Oxalosuccinate  (cytosol)
   Genes: BG04_RS08900
   KEGG R01899

11. oxalosuccinate carboxy-lyase (2-oxoglutarate-forming), EC 1.1.1.42, 4.1.1.-
   H+ + Oxalosuccinate => CO2 + 2-Oxoglutarate  (cytosol)
   Genes: BG04_RS08900
   KEGG R00268